Pentose phosphate pathway in an organism or community that the file does not name
Subsystem of bc1001 (lanl/metconsin), a genome-scale metabolic model of an organism or community that the file does not name. It holds 4 reactions.
The model file names no subsystems; reactions are grouped by the subsystem or pathway that their identifiers have in BiGG, VMH, KEGG or MetaCyc, so a group may be only a fragment of its pathway.

- D-fructose-6-phosphate + D-Erythrose4-phosphate → Glyceraldehyde3-phosphate + Sedoheptulose7-phosphate in the cytosol. sedoheptulose-7-phosphate:D-glyceraldehyde-3-phosphate glyceronetransferase (EC 2.2.1.2), no gene assigned. Rhea 17056; KEGG R08575, R01827; MetaNetX MNXR138846, MNXR104715.
- D-Xylulose5-phosphate → D-Ribulose5-phosphate in the cytosol. D-Ribulose-5-phosphate 3-epimerase (EC 5.1.3.1), no gene assigned. Rhea 13680; KEGG R01529; MetaNetX MNXR104083.
- D-Ribulose5-phosphate → ribose-5-phosphate in the cytosol. D-ribose-5-phosphate aldose-ketose-isomerase (EC 5.3.1.6), no gene assigned. Rhea 14660; KEGG R01056; MetaNetX MNXR106809.
- ribose-5-phosphate + D-Xylulose5-phosphate → Glyceraldehyde3-phosphate + Sedoheptulose7-phosphate in the cytosol. Sedoheptulose-7-phosphate:D-glyceraldehyde-3-phosphate glycolaldehyde transferase (EC 2.2.1.1), no gene assigned. Rhea 10511; KEGG R01641; MetaNetX MNXR107105.